MetaCyc:GDP-alpha-D-glucose biosynthesis in an organism or community that the file does not name
Subsystem of Model Exported from COBRA Toolbox (emilpaulitz/PCM), a genome-scale metabolic model of an organism or community that the file does not name. It holds 4 reactions and 1 gene.

1. Phosphoglucomutase, EC 5.4.2.2
   beta-D-glucose 6-phosphate → Glucose 1-phosphate  (chloroplast)
   Genes: ATSus_1_5G50630

2. Phosphoglucomutase (reversible), EC 5.4.2.2
   Glucose 1-phosphate → beta-D-glucose 6-phosphate  (chloroplast)
   Genes: ATSus_1_5G50630

3. alpha-D-glucose 1,6-phosphomutase, EC 5.4.2.2
   2 H+, proton + Glucose 1-phosphate → D-Glucose 6-phosphate  (chloroplast)
   Genes: ATSus_1_5G50630

4. alpha-D-glucose 1,6-phosphomutase (reversible), EC 5.4.2.2
   D-Glucose 6-phosphate → 2 H+, proton + Glucose 1-phosphate  (chloroplast)
   Genes: ATSus_1_5G50630